# Fatty acid metabolism - Staphylococcus aureus subsp. aureus JH1 (MRSA/VSSA)
KEGG pathway sah01212
Organism: Staphylococcus aureus subsp. aureus JH1 (MRSA/VSSA) (Prokaryotes > Bacteria > Bacilli > Staphylococcus)
Genes are placed on KEGG's reference pathway by orthology. The organism may not use every step.
Class: Pathway map

[Fatty acid biosynthesis, elongation (module M00083, complete in this genome)]
1. Acetyl-[acyl-carrier protein] + Malonyl-[acyl-carrier protein] => Acetoacetyl-[acp]. Acetyl-[acyl-carrier protein] + Malonyl-[acyl-carrier protein] <=> Acetoacetyl-[acp] + CO2 + Acyl-carrier protein (R04355, EC 2.3.1.179). Catalysed by 3-oxoacyl-[acyl-carrier-protein] synthase II: SaurJH1_1002.
2. Acetoacetyl-[acp] => (3R)-3-Hydroxybutanoyl-[acyl-carrier protein]. (3R)-3-Hydroxybutanoyl-[acyl-carrier protein] + NADP+ <=> Acetoacetyl-[acp] + NADPH + H+ (R04533, EC 1.1.1.100). Catalysed by 3-oxoacyl-[acyl-carrier protein] reductase: SaurJH1_1315, SaurJH1_1366.
3. (3R)-3-Hydroxybutanoyl-[acyl-carrier protein] => But-2-enoyl-[acyl-carrier protein]. (3R)-3-Hydroxybutanoyl-[acyl-carrier protein] <=> But-2-enoyl-[acyl-carrier protein] + H2O (R04428, EC 4.2.1.59). Catalysed by 3-hydroxyacyl-[acyl-carrier-protein] dehydratase: SaurJH1_2173.
4. But-2-enoyl-[acyl-carrier protein] => Butyryl-[acp]. Butyryl-[acp] + NAD+ <=> But-2-enoyl-[acyl-carrier protein] + NADH + H+ (R04429, EC 1.3.1.9). Catalysed by enoyl-[acyl-carrier protein] reductase I: SaurJH1_1028. Alternatively: Butyryl-[acp] + NADP+ <=> But-2-enoyl-[acyl-carrier protein] + NADPH + H+ (R04430, EC 1.3.1.10). Catalysed by enoyl-[acyl-carrier protein] reductase I: SaurJH1_1028.
5. Butyryl-[acp] + Malonyl-[acyl-carrier protein] => 3-Oxohexanoyl-[acp]. Butyryl-[acp] + Malonyl-[acyl-carrier protein] <=> 3-Oxohexanoyl-[acp] + CO2 + Acyl-carrier protein (R04952, EC 2.3.1.179). Catalysed by 3-oxoacyl-[acyl-carrier-protein] synthase II: SaurJH1_1002.
6. 3-Oxohexanoyl-[acp] => (3R)-3-Hydroxyhexanoyl-[acyl-carrier protein]. (3R)-3-Hydroxyhexanoyl-[acyl-carrier protein] + NADP+ <=> 3-Oxohexanoyl-[acp] + NADPH + H+ (R04953, EC 1.1.1.100). Catalysed by 3-oxoacyl-[acyl-carrier protein] reductase: SaurJH1_1315, SaurJH1_1366.
7. (3R)-3-Hydroxyhexanoyl-[acyl-carrier protein] => trans-Hex-2-enoyl-[acp]. (3R)-3-Hydroxyhexanoyl-[acyl-carrier protein] <=> trans-Hex-2-enoyl-[acp] + H2O (R04954, EC 4.2.1.59). Catalysed by 3-hydroxyacyl-[acyl-carrier-protein] dehydratase: SaurJH1_2173.
8. trans-Hex-2-enoyl-[acp] => Hexanoyl-[acp]. Hexanoyl-[acp] + NAD+ <=> trans-Hex-2-enoyl-[acp] + NADH + H+ (R04955, EC 1.3.1.9). Catalysed by enoyl-[acyl-carrier protein] reductase I: SaurJH1_1028. Alternatively: Hexanoyl-[acp] + NADP+ <=> trans-Hex-2-enoyl-[acp] + NADPH + H+ (R04956, EC 1.3.1.10). Catalysed by enoyl-[acyl-carrier protein] reductase I: SaurJH1_1028.
9. Hexanoyl-[acp] + Malonyl-[acyl-carrier protein] => 3-Oxooctanoyl-[acp]. Hexanoyl-[acp] + Malonyl-[acyl-carrier protein] <=> 3-Oxooctanoyl-[acp] + CO2 + Acyl-carrier protein (R04957, EC 2.3.1.179). Catalysed by 3-oxoacyl-[acyl-carrier-protein] synthase II: SaurJH1_1002.
10. 3-Oxooctanoyl-[acp] => (3R)-3-Hydroxyoctanoyl-[acyl-carrier protein]. (3R)-3-Hydroxyoctanoyl-[acyl-carrier protein] + NADP+ <=> 3-Oxooctanoyl-[acp] + NADPH + H+ (R04536, EC 1.1.1.100). Catalysed by 3-oxoacyl-[acyl-carrier protein] reductase: SaurJH1_1315, SaurJH1_1366.
11. (3R)-3-Hydroxyoctanoyl-[acyl-carrier protein] => trans-Oct-2-enoyl-[acp]. (3R)-3-Hydroxyoctanoyl-[acyl-carrier protein] <=> trans-Oct-2-enoyl-[acp] + H2O (R04537, EC 4.2.1.59). Catalysed by 3-hydroxyacyl-[acyl-carrier-protein] dehydratase: SaurJH1_2173.
12. trans-Oct-2-enoyl-[acp] => Octanoyl-[acp]. Octanoyl-[acp] + NAD+ <=> trans-Oct-2-enoyl-[acp] + NADH + H+ (R04958, EC 1.3.1.9). Catalysed by enoyl-[acyl-carrier protein] reductase I: SaurJH1_1028. Alternatively: Octanoyl-[acp] + NADP+ <=> trans-Oct-2-enoyl-[acp] + NADPH + H+ (R04959, EC 1.3.1.10). Catalysed by enoyl-[acyl-carrier protein] reductase I: SaurJH1_1028.
13. Octanoyl-[acp] + Malonyl-[acyl-carrier protein] => 3-Oxodecanoyl-[acp]. Octanoyl-[acp] + Malonyl-[acyl-carrier protein] <=> 3-Oxodecanoyl-[acp] + CO2 + Acyl-carrier protein (R04960, EC 2.3.1.179). Catalysed by 3-oxoacyl-[acyl-carrier-protein] synthase II: SaurJH1_1002.
14. 3-Oxodecanoyl-[acp] => (3R)-3-Hydroxydecanoyl-[acyl-carrier protein]. (3R)-3-Hydroxydecanoyl-[acyl-carrier protein] + NADP+ <=> 3-Oxodecanoyl-[acp] + NADPH (R04534, EC 1.1.1.100). Catalysed by 3-oxoacyl-[acyl-carrier protein] reductase: SaurJH1_1315, SaurJH1_1366.
15. (3R)-3-Hydroxydecanoyl-[acyl-carrier protein] => trans-Dec-2-enoyl-[acp]. (3R)-3-Hydroxydecanoyl-[acyl-carrier protein] <=> trans-Dec-2-enoyl-[acp] + H2O (R04535, EC 4.2.1.59). Catalysed by 3-hydroxyacyl-[acyl-carrier-protein] dehydratase: SaurJH1_2173.
16. trans-Dec-2-enoyl-[acp] => Decanoyl-[acp]. Decanoyl-[acp] + NAD+ <=> trans-Dec-2-enoyl-[acp] + NADH + H+ (R04961, EC 1.3.1.9). Catalysed by enoyl-[acyl-carrier protein] reductase I: SaurJH1_1028. Alternatively: Decanoyl-[acp] + NADP+ <=> trans-Dec-2-enoyl-[acp] + NADPH + H+ (R04962, EC 1.3.1.10). Catalysed by enoyl-[acyl-carrier protein] reductase I: SaurJH1_1028.
17. Decanoyl-[acp] + Malonyl-[acyl-carrier protein] => 3-Oxododecanoyl-[acp]. Decanoyl-[acp] + Malonyl-[acyl-carrier protein] <=> 3-Oxododecanoyl-[acp] + CO2 + Acyl-carrier protein (R04963, EC 2.3.1.179). Catalysed by 3-oxoacyl-[acyl-carrier-protein] synthase II: SaurJH1_1002.
18. 3-Oxododecanoyl-[acp] => (3R)-3-Hydroxydodecanoyl-[acyl-carrier protein]. (3R)-3-Hydroxydodecanoyl-[acyl-carrier protein] + NADP+ <=> 3-Oxododecanoyl-[acp] + NADPH + H+ (R04964, EC 1.1.1.100). Catalysed by 3-oxoacyl-[acyl-carrier protein] reductase: SaurJH1_1315, SaurJH1_1366.
19. (3R)-3-Hydroxydodecanoyl-[acyl-carrier protein] => trans-Dodec-2-enoyl-[acp]. (3R)-3-Hydroxydodecanoyl-[acyl-carrier protein] <=> trans-Dodec-2-enoyl-[acp] + H2O (R04965, EC 4.2.1.59). Catalysed by 3-hydroxyacyl-[acyl-carrier-protein] dehydratase: SaurJH1_2173.
20. trans-Dodec-2-enoyl-[acp] => Dodecanoyl-[acyl-carrier protein]. Dodecanoyl-[acyl-carrier protein] + NAD+ <=> trans-Dodec-2-enoyl-[acp] + NADH + H+ (R04724, EC 1.3.1.9). Catalysed by enoyl-[acyl-carrier protein] reductase I: SaurJH1_1028. Alternatively: Dodecanoyl-[acyl-carrier protein] + NADP+ <=> trans-Dodec-2-enoyl-[acp] + NADPH + H+ (R04725, EC 1.3.1.10). Catalysed by enoyl-[acyl-carrier protein] reductase I: SaurJH1_1028.
21. Dodecanoyl-[acyl-carrier protein] + Malonyl-[acyl-carrier protein] => 3-Oxotetradecanoyl-[acp]. Dodecanoyl-[acyl-carrier protein] + Malonyl-[acyl-carrier protein] <=> 3-Oxotetradecanoyl-[acp] + CO2 + Acyl-carrier protein (R04726, EC 2.3.1.179). Catalysed by 3-oxoacyl-[acyl-carrier-protein] synthase II: SaurJH1_1002.
22. 3-Oxotetradecanoyl-[acp] => (3R)-3-Hydroxytetradecanoyl-[acyl-carrier protein]. (3R)-3-Hydroxytetradecanoyl-[acyl-carrier protein] + NADP+ <=> 3-Oxotetradecanoyl-[acp] + NADPH + H+ (R04566, EC 1.1.1.100). Catalysed by 3-oxoacyl-[acyl-carrier protein] reductase: SaurJH1_1315, SaurJH1_1366.
23. (3R)-3-Hydroxytetradecanoyl-[acyl-carrier protein] => trans-Tetradec-2-enoyl-[acp]. (3R)-3-Hydroxytetradecanoyl-[acyl-carrier protein] <=> trans-Tetradec-2-enoyl-[acp] + H2O (R04568, EC 4.2.1.59). Catalysed by 3-hydroxyacyl-[acyl-carrier-protein] dehydratase: SaurJH1_2173.
24. trans-Tetradec-2-enoyl-[acp] => Tetradecanoyl-[acp]. Tetradecanoyl-[acp] + NAD+ <=> trans-Tetradec-2-enoyl-[acp] + NADH + H+ (R04966, EC 1.3.1.9). Catalysed by enoyl-[acyl-carrier protein] reductase I: SaurJH1_1028. Alternatively: Tetradecanoyl-[acp] + NADP+ <=> trans-Tetradec-2-enoyl-[acp] + NADPH + H+ (R04967, EC 1.3.1.10). Catalysed by enoyl-[acyl-carrier protein] reductase I: SaurJH1_1028.
25. Tetradecanoyl-[acp] + Malonyl-[acyl-carrier protein] => 3-Oxohexadecanoyl-[acp]. Tetradecanoyl-[acp] + Malonyl-[acyl-carrier protein] <=> 3-Oxohexadecanoyl-[acp] + CO2 + Acyl-carrier protein (R04968, EC 2.3.1.179). Catalysed by 3-oxoacyl-[acyl-carrier-protein] synthase II: SaurJH1_1002.
26. 3-Oxohexadecanoyl-[acp] => (3R)-3-Hydroxypalmitoyl-[acyl-carrier protein]. (3R)-3-Hydroxypalmitoyl-[acyl-carrier protein] + NADP+ <=> 3-Oxohexadecanoyl-[acp] + NADPH + H+ (R04543, EC 1.1.1.100). Catalysed by 3-oxoacyl-[acyl-carrier protein] reductase: SaurJH1_1315, SaurJH1_1366.
27. (3R)-3-Hydroxypalmitoyl-[acyl-carrier protein] => trans-Hexadec-2-enoyl-[acp]. (3R)-3-Hydroxypalmitoyl-[acyl-carrier protein] <=> trans-Hexadec-2-enoyl-[acp] + H2O (R04544, EC 4.2.1.59). Catalysed by 3-hydroxyacyl-[acyl-carrier-protein] dehydratase: SaurJH1_2173.
28. trans-Hexadec-2-enoyl-[acp] => Hexadecanoyl-[acp]. Hexadecanoyl-[acp] + NAD+ <=> trans-Hexadec-2-enoyl-[acp] + NADH + H+ (R04969, EC 1.3.1.9). Catalysed by enoyl-[acyl-carrier protein] reductase I: SaurJH1_1028. Alternatively: Hexadecanoyl-[acp] + NADP+ <=> trans-Hexadec-2-enoyl-[acp] + NADPH + H+ (R04970, EC 1.3.1.10). Catalysed by enoyl-[acyl-carrier protein] reductase I: SaurJH1_1028.

[Fatty acid biosynthesis, initiation (module M00082, complete in this genome)]
1. Acetyl-CoA => Malonyl-CoA. ATP + Acetyl-CoA + HCO3- <=> ADP + Orthophosphate + Malonyl-CoA (R00742, EC 6.4.1.2). Catalysed by acetyl-CoA carboxylase, biotin carboxylase subunit: SaurJH1_1618, SaurJH1_1697; acetyl-CoA carboxylase carboxyl transferase subunit alpha: SaurJH1_1790; acetyl-CoA carboxylase carboxyl transferase subunit beta: SaurJH1_1791; acetyl-CoA carboxylase biotin carboxyl carrier protein: SaurJH1_1619, SaurJH1_1698.
2. Malonyl-CoA => Malonyl-[acyl-carrier protein]. Malonyl-CoA + Acyl-carrier protein <=> CoA + Malonyl-[acyl-carrier protein] (R01626, EC 2.3.1.39). Catalysed by [acyl-carrier-protein] S-malonyltransferase: SaurJH1_1314.
3. From the substrate of step 1: Acetyl-CoA => Acetyl-[acyl-carrier protein]. Reaction R01624. No gene is listed for this step.
4. Acetyl-[acyl-carrier protein] + Malonyl-[acyl-carrier protein] => Acetoacetyl-[acp]. Reaction R04355 (SaurJH1_1002), as in step 1 of module M00083.
* Alternative to steps 3-4: Acetyl-CoA + Malonyl-[acyl-carrier protein] => Acetoacetyl-[acp]. Acetyl-CoA + Malonyl-[acyl-carrier protein] <=> Acetoacetyl-[acp] + CoA + CO2 (R10707, EC 2.3.1.180). Catalysed by 3-oxoacyl-[acyl-carrier-protein] synthase III: SaurJH1_1001.

[Further reactions]
* (S)-3-Hydroxyhexadecanoyl-CoA <=> 3-Oxopalmitoyl-CoA. (S)-3-Hydroxyhexadecanoyl-CoA + NAD+ <=> 3-Oxopalmitoyl-CoA + NADH + H+ (R04737, EC 1.1.1.35). Catalysed by 3-hydroxyacyl-CoA dehydrogenase: SaurJH1_0222.
* 3-Oxopalmitoyl-CoA <=> Tetradecanoyl-CoA + Acetyl-CoA. Tetradecanoyl-CoA + Acetyl-CoA <=> CoA + 3-Oxopalmitoyl-CoA (R03991, EC 2.3.1.16). Catalysed by acetyl-CoA acyltransferase: SaurJH1_0221.
* (S)-3-Hydroxytetradecanoyl-CoA <=> 3-Oxotetradecanoyl-CoA. (S)-3-Hydroxytetradecanoyl-CoA + NAD+ <=> 3-Oxotetradecanoyl-CoA + NADH (R04739, EC 1.1.1.35). Catalysed by 3-hydroxyacyl-CoA dehydrogenase: SaurJH1_0222.
* 3-Oxotetradecanoyl-CoA <=> Lauroyl-CoA + Acetyl-CoA. Lauroyl-CoA + Acetyl-CoA <=> CoA + 3-Oxotetradecanoyl-CoA (R03858, EC 2.3.1.16). Catalysed by acetyl-CoA acyltransferase: SaurJH1_0221.
* (S)-3-Hydroxydodecanoyl-CoA <=> 3-Oxododecanoyl-CoA. (S)-3-Hydroxydodecanoyl-CoA + NAD+ <=> 3-Oxododecanoyl-CoA + NADH + H+ (R04741, EC 1.1.1.35). Catalysed by 3-hydroxyacyl-CoA dehydrogenase: SaurJH1_0222.
* 3-Oxododecanoyl-CoA <=> Decanoyl-CoA + Acetyl-CoA. Decanoyl-CoA + Acetyl-CoA <=> CoA + 3-Oxododecanoyl-CoA (R04742, EC 2.3.1.16). Catalysed by acetyl-CoA acyltransferase: SaurJH1_0221.
* (S)-Hydroxydecanoyl-CoA <=> 3-Oxodecanoyl-CoA. (S)-Hydroxydecanoyl-CoA + NAD+ <=> 3-Oxodecanoyl-CoA + NADH + H+ (R04743, EC 1.1.1.35). Catalysed by 3-hydroxyacyl-CoA dehydrogenase: SaurJH1_0222.
* 3-Oxodecanoyl-CoA <=> Octanoyl-CoA + Acetyl-CoA. Octanoyl-CoA + Acetyl-CoA <=> CoA + 3-Oxodecanoyl-CoA (R03778, EC 2.3.1.16). Catalysed by acetyl-CoA acyltransferase: SaurJH1_0221.
* (S)-3-Hydroxyoctanoyl-CoA <=> 3-Oxooctanoyl-CoA. (S)-3-Hydroxyoctanoyl-CoA + NAD+ <=> 3-Oxooctanoyl-CoA + NADH + H+ (R04745, EC 1.1.1.35). Catalysed by 3-hydroxyacyl-CoA dehydrogenase: SaurJH1_0222.
* 3-Oxooctanoyl-CoA <=> Hexanoyl-CoA + Acetyl-CoA. Hexanoyl-CoA + Acetyl-CoA <=> CoA + 3-Oxooctanoyl-CoA (R04747, EC 2.3.1.16). Catalysed by acetyl-CoA acyltransferase: SaurJH1_0221.
* (S)-Hydroxyhexanoyl-CoA <=> 3-Oxohexanoyl-CoA. (S)-Hydroxyhexanoyl-CoA + NAD+ <=> 3-Oxohexanoyl-CoA + NADH + H+ (R04748, EC 1.1.1.35). Catalysed by 3-hydroxyacyl-CoA dehydrogenase: SaurJH1_0222.
* 3-Oxohexanoyl-CoA <=> Butanoyl-CoA + Acetyl-CoA. Acetyl-CoA + Butanoyl-CoA <=> CoA + 3-Oxohexanoyl-CoA (R01177, EC 2.3.1.16, 2.3.1.9). Catalysed by acetyl-CoA C-acetyltransferase: SaurJH1_0412, SaurJH1_0613; acetyl-CoA acyltransferase: SaurJH1_0221.
* (S)-3-Hydroxybutanoyl-CoA <=> Acetoacetyl-CoA. (S)-3-Hydroxybutanoyl-CoA + NAD+ <=> Acetoacetyl-CoA + NADH + H+ (R01975, EC 1.1.1.35). Catalysed by 3-hydroxyacyl-CoA dehydrogenase: SaurJH1_0222.
* Acetoacetyl-CoA <=> Acetyl-CoA. 2 Acetyl-CoA <=> CoA + Acetoacetyl-CoA (R00238, EC 2.3.1.16, 2.3.1.9). Catalysed by acetyl-CoA C-acetyltransferase: SaurJH1_0412, SaurJH1_0613; acetyl-CoA acyltransferase: SaurJH1_0221.
* Hexadecanoic acid => Palmitoyl-CoA. ATP + Hexadecanoic acid + CoA <=> AMP + Palmitoyl-CoA + Diphosphate (R01280, EC 6.2.1.3). Catalysed by long-chain-fatty-acid---CoA ligase: SaurJH1_0224.
* Hexadecanoyl-[acp] => 3-Oxostearoyl-[acp]. Hexadecanoyl-[acp] + Malonyl-[acyl-carrier protein] <=> 3-Oxostearoyl-[acp] + Acyl-carrier protein + CO2 (R07762, EC 2.3.1.179). Catalysed by 3-oxoacyl-[acyl-carrier-protein] synthase II: SaurJH1_1002.
* 3-Oxostearoyl-[acp] => (3R)-3-Hydroxyoctadecanoyl-[acyl-carrier protein]. 3-Oxostearoyl-[acp] + NADPH + H+ <=> (3R)-3-Hydroxyoctadecanoyl-[acyl-carrier protein] + NADP+ (R07763, EC 1.1.1.100). Catalysed by 3-oxoacyl-[acyl-carrier protein] reductase: SaurJH1_1315, SaurJH1_1366.
* (3R)-3-Hydroxyoctadecanoyl-[acyl-carrier protein] => (2E)-Octadecenoyl-[acp]. (3R)-3-Hydroxyoctadecanoyl-[acyl-carrier protein] <=> (2E)-Octadecenoyl-[acp] + H2O (R07764, EC 2.3.1.-, 4.2.1.-). Catalysed by 3-hydroxyacyl-[acyl-carrier-protein] dehydratase: SaurJH1_2173.
* (2E)-Octadecenoyl-[acp] => Octadecanoyl-[acyl-carrier protein]. (2E)-Octadecenoyl-[acp] + NADH + H+ <=> Octadecanoyl-[acyl-carrier protein] + NAD+ (R07765, EC 1.3.1.9). Catalysed by enoyl-[acyl-carrier protein] reductase I: SaurJH1_1028.

[Modules complete in this genome]
* beta-Oxidation, acyl-CoA synthesis (M00086)
* Fatty acid biosynthesis, initiation (M00082)
* Fatty acid biosynthesis, elongation (M00083)
